# Vibrio cholerae infection - Acinetobacter baumannii BJAB0715
KEGG pathway abab05110
Organism: Acinetobacter baumannii BJAB0715 (Prokaryotes > Bacteria > other Gammaproteobacteria > Acinetobacter)
The steps and any description are KEGG's general ones. This genome's genes are matched to them by orthology.
Class: Human Diseases > Infectious disease: bacterial

Genes:
- BJAB0715_02004: hypothetical protein [K10954]
